Organism: Saccharomyces cerevisiae S288C
Source: YMDB

## Reactions of these enzymes among the pathway's metabolites
1. PE(14:1(9Z)/20:1(13Z)) + S-Adenosylmethionine => PE-NMe(14:1(9Z)/20:1(13Z)) + Hydrogen Ion + S-Adenosylhomocysteine; enzyme: Phosphatidylethanolamine N-methyltransferase (PEM1)
2. PE-NMe(14:1(9Z)/20:1(13Z)) + S-Adenosyl-L-methionine => PE-NMe2(14:1(9Z)/20:1(13Z)) + S-Adenosylhomocysteine + hydron; enzyme: Methylene-fatty-acyl-phospholipid synthase (OPI3)
3. PE-NMe2(14:1(9Z)/20:1(13Z)) + S-Adenosylmethionine => S-Adenosylhomocysteine + Hydrogen Ion + PC(14:1(9Z)/20:1(13Z)); enzyme: Methylene-fatty-acyl-phospholipid synthase (OPI3)
4. PE-NMe(14:1(9Z)/20:1(13Z)) + S-Adenosylmethionine => PE-NMe2(14:1(9Z)/20:1(13Z)) + S-Adenosylhomocysteine + Hydrogen Ion; enzyme: Methylene-fatty-acyl-phospholipid synthase (OPI3)

## Proteins
Phosphatidylethanolamine N-methyltransferase (PEM1, YGR157W, P05374); Methylene-fatty-acyl-phospholipid synthase (OPI3, YJR073C, P05375)

## Metabolites
S-Adenosylhomocysteine; S-Adenosylmethionine; S-Adenosyl-L-methionine; hydron; PA(16:0/16:1(9Z)); PC(14:1(9Z)/20:1(13Z)); PE-NMe2(14:1(9Z)/20:1(13Z)); PE-NMe(14:1(9Z)/20:1(13Z)); PE(14:1(9Z)/20:1(13Z))

Pathway: Phosphatidylcholine biosynthesis PC(14:1(9Z)/20:1(13Z)) (PW002897)